One subsystem of AGORA2 Streptococcus agalactiae GB00083, a genome-scale metabolic model of Streptococcus agalactiae GB00083, version 2.01: 5 reactions and 10 genes.

1. acetolactate decarboxylase, EC 4.1.1.5
   (S)-2-Acetolactate + H+ → (R)-Acetoin + CO2  (cytosol)
   Genes: SAG0307_RS119825 or WP_000005484.1

2. acetoin dehydrogenase complex, EC 2.3.1.190
   (R)-Acetoin + CoA + NAD+ ⇌ Acetaldehyde + Acetyl-CoA + H+ + NADH  (cytosol)
   Genes: SAG0307_RS112130 and SAG0307_RS112125 and SAG0307_RS112120 and SAG0307_RS112115

3. R R butanediol dehydrogenase, EC 1.1.1.4
   R R 2 3 Butanediol + NAD+ ⇌ (R)-Acetoin + H+ + NADH  (cytosol)
   Genes: SAG0307_RS117490

4. acetoacetyl-CoA reductase reversible
   Acetoacetyl-CoA + H+ + NADPH → (S)-3-hydroxybutanoyl-CoA(4-) + NADP+  (cytosol)
   Genes: (WP_000153115.1 or SAG0307_RS115765) or (SAG0307_RS115765 or WP_000153115.1)

5. succinate-semialdehyde dehydrogenase (NAD), reversible, EC 1.2.1.16, 1.2.1.24
   H2O + NAD+ + Succinic semialdehyde ⇌ 2 H+ + NADH + Succinate  (cytosol)
   Genes: SAG0307_RS113130

Subsystem: Butanoate metabolism